One subsystem of 1382921.3 (emmamglass/PATHGENN), a genome-scale metabolic model of Helicobacter pylori oki112: 18 reactions and 17 genes.
The model file names no subsystems; reactions are grouped by the subsystem or pathway that their identifiers have in BiGG, VMH, KEGG or MetaCyc, so a group may be only a fragment of its pathway.
Identifiers like hpyc:HPOKI112_00535 are KEGG genes, often of other species, which seem to stand in for this genome's matching genes.

- L-Glutamate5-semialdehyde + H2O + NAD <=> NADH + L-Glutamate + 2 H+ in the cytosol. L-Glutamate 5-semialdehyde:NAD+ oxidoreductase (EC 1.2.1.88, 1.5.1.12), encoded by hpyc:HPOKI112_00535.
- Acetyl-CoA + L-Glutamate => N-Acetyl-L-glutamate + CoA + H+ in the cytosol. Amino-Acid N-Acetyltransferase (EC 2.3.1.1), encoded by hya:HY04AAS1_1095.
- (2S,4R)-2-amino-4-hydroxypentanedioate + 2-Oxoglutarate <=> (2R)-2-hydroxy-4-oxopentanedioate + L-Glutamate in the cytosol. L-erythro-4-Hydroxyglutamate:2-oxoglutarate aminotransferase (EC 2.6.1.1, 2.6.1.23), encoded by hpyc:HPOKI112_03690.
- 4-Hydroxy-L-glutamate + NADH + 2 H+ <=> L-4-Hydroxyglutamatesemialdehyde + H2O + NAD in the cytosol. L-erythro-4-Hydroxyglutamate:NAD+ oxidoreductase (EC 1.5.1.12, 1.5.99.8), encoded by hpyc:HPOKI112_00535.
- 4-Guanidinobutanamide + H2O => 4-Guanidinobutanoate + NH3 in the cytosol. 4-Guanidinobutanamide amidohydrolase (EC 3.5.1.4), encoded by vei:Veis_0353 or lagg:B0E33_10030 or hpyc:HPOKI112_01760.
- L-Arginine + H2O <=> Ornithine + Urea in the cytosol. ARGINASE-RXN (EC 3.5.3.1), encoded by hpyc:HPOKI112_07820.
- L-Proline + NADP <=> NADPH + 2 H+ + 1-Pyrroline-5-carboxylate in the cytosol. 1-pyrroline-5-carboxylate reductase (EC 1.5.1.2), encoded by hpyc:HPOKI112_06130.
- NAD + L-Proline <=> NADH + 2 H+ + 1-Pyrroline-5-carboxylate in the cytosol. 1-pyrroline-5-carboxylate reductase (EC 1.5.1.2), encoded by hpyc:HPOKI112_06130.
- trans-4-Hydroxy-L-proline + NAD <=> 3-Hydroxy-L-1-pyrroline-5-carboxylate + NADH + 2 H+ in the cytosol. HPROa (EC 1.5.1.2), encoded by hpyc:HPOKI112_06130.
- NADP + trans-4-Hydroxy-L-proline <=> NADPH + 2 H+ + 3-Hydroxy-L-1-pyrroline-5-carboxylate in the cytosol. L-hydroxyproline dehydrogenase (NADP) (EC 1.5.1.2), encoded by hpyc:HPOKI112_06130.
- L-Proline => D-Proline in the cytosol. Proline Racemase (EC 5.1.1.4), encoded by hdi:HDIA_0807.
- L-Arginine + H+ <=> CO2 + Agmatine in the cytosol. ARGDC (EC 4.1.1.19), encoded by hpyb:HPOKI102_05410.
- Agmatine + H2O => N-Carbamoylputrescine + NH3 in the cytosol. AGMATINE-DEIMINASE-RXN (EC 3.5.3.12), encoded by hpl:HPB8_1522 or hpyc:HPOKI112_00270.
- N-Carbamoylputrescine + H2O + 2 H+ => CO2 + NH3 + Putrescine in the cytosol. N-Carbamoylputrescine amidohydrolase (EC 3.5.1.53), encoded by hpyc:HPOKI112_03255.
- Creatinine + H2O + H+ <=> N-Methylhydantoin + NH3 in the cytosol. Creatinine iminohydrolase (EC 3.5.4.1, 3.5.4.21), encoded by loki:Lokiarch_40350.
- N-Methylhydantoin + 2 H2O + ATP => Phosphate + N-Carbamoylsarcosine + ADP + 2 H+ in the cytosol. N-Methylimidazolidine-2,4-dione amidohydrolase (ATP-hydrolysing) (EC 3.5.2.14), encoded by bts:Btus_1120 or hpy:HP0695.
- (2S)-2-amino-5-[(3-aminopropyl)amino]pentanoate + H+ => CO2 + Spermidine in the cytosol. carboxyspermidine carboxy-lyase (spermidine-forming) (EC 4.1.1.-, 4.1.1.96), encoded by hpyb:HPOKI102_00125.
- (2S)-2-amino-4-[(3-aminopropyl)amino]butanoate + H+ => Bis(3-aminopropyl)amine + CO2 in the cytosol. carboxynorspermidine carboxy-lyase (norspermidine-forming) (EC 4.1.1.-, 4.1.1.96), encoded by hpyb:HPOKI102_00125.

Genes: bts:Btus_1120, hpy:HP0695, hpyc:HPOKI112_00535, vei:Veis_0353, lagg:B0E33_10030, hpyc:HPOKI112_01760, hpyc:HPOKI112_07820, hpyc:HPOKI112_06130, hdi:HDIA_0807, hpl:HPB8_1522, hpyc:HPOKI112_00270, hpyb:HPOKI102_05410, loki:Lokiarch_40350, hya:HY04AAS1_1095, hpyc:HPOKI112_03255, hpyb:HPOKI102_00125, hpyc:HPOKI112_03690

Subsystem: Arginine and proline metabolism